8209 (SBRG/Pseudomonas_putida_GEMs): Valine, leucine and isoleucine biosynthesis
Organism: an organism or community that the file does not name
3 reactions and 4 genes.
The model file names no subsystems; reactions are grouped by the subsystem or pathway that their identifiers have in BiGG, VMH, KEGG or MetaCyc, so a group may be only a fragment of its pathway.

reaction | equation | compartment | EC | gene rule | PMID
DHAD_3mob_h: Dihydroxy-acid dehydratase, 3-Methyl-2-oxobutanoate, | (R)-2,3-Dihydroxy-3-methylbutanoate → 3-Methyl-2-oxobutanoate + H2O | cytosol | 4.2.1.9 | PP_5128 | -
VALTLh: Valine---tRNA ligase, | ATP + TRNA(Val) + L-Valine → AMP + Diphosphate + L-Valyl-tRNA(Val) | cytosol | 6.1.1.9 | PP_0977 | -
TAL: Threonine ammonia-lyase | L-Threonine → 2-Oxobutanoate + Ammonium | cytosol | 4.3.1.19 | PP_3446 or PP_5149 | -